EMBL GEMs Ruminococcus flavefaciens MC2020: Transport, extracellular
Organism: Ruminococcus flavefaciens MC2020
25 reactions and 8 genes.
The model file names no subsystems; reactions are grouped by the subsystem or pathway that their identifiers have in BiGG, VMH, KEGG or MetaCyc, so a group may be only a fragment of its pathway.

1. Acetaldehyde reversible transport (ACALDt)
   Acetaldehyde [extracellular space] <=> Acetaldehyde [cytosol]
   Genes: none (spontaneous)

2. L alanine reversible transport via proton symport (ALAt2r)
   L-Alanine [extracellular space] + H+ [extracellular space] <=> L-Alanine [cytosol] + H+ [cytosol]
   Genes: WP_031561695.1

3. Alanine-Sodium symporter (ALAt4)
   L-Alanine [extracellular space] + Sodium [extracellular space] => L-Alanine [cytosol] + Sodium [cytosol]
   Genes: WP_031561695.1 or WP_037329286.1

4. Butyrate transport via proton symport, reversible (BUTt2r)
   Butyrate (n-C4:0) [extracellular space] + H+ [extracellular space] <=> Butyrate (n-C4:0) [cytosol] + H+ [cytosol]

5. Benzoate transport (diffusion) (BZt)
   Benzoate [extracellular space] <=> Benzoate [cytosol]
   Genes: none (spontaneous)

6. Lysine/Cadaverine antiporter (CADVt)
   1,5-Diaminopentane [cytosol] + H+ [extracellular space] + L-Lysine [extracellular space] => H+ [cytosol] + L-Lysine [cytosol] + 1,5-Diaminopentane [extracellular space]

7. Choline transport via proton symport (CHLt2)
   Choline [extracellular space] + H+ [extracellular space] <=> Choline [cytosol] + H+ [cytosol]
   Genes: WP_037328942.1

8. CO2 transporter via diffusion (CO2t)
   CO2 [extracellular space] <=> CO2 [cytosol]
   Genes: none (spontaneous)

9. M-diaminopimelic acid ABC transport (DAPabc)
   ATP [cytosol] + H2O [cytosol] + Meso-2,6-Diaminoheptanedioate [extracellular space] => Meso-2,6-Diaminoheptanedioate [cytosol] + ADP [cytosol] + H+ [cytosol] + Phosphate [cytosol]

10. Glycolate transport via proton symport, reversible (GLYCLTt2r)
   Glycolate [extracellular space] + H+ [extracellular space] <=> Glycolate [cytosol] + H+ [cytosol]

11. Glycine reversible transport via proton symport (GLYt2r)
   Glycine [extracellular space] + H+ [extracellular space] <=> Glycine [cytosol] + H+ [cytosol]
   Genes: WP_031561695.1

12. H2O transport via diffusion (H2Ot)
   H2O [extracellular space] <=> H2O [cytosol]
   Genes: WP_031561394.1 (can also be spontaneous)

13. H2St
   Hydrogen sulfide [extracellular space] <=> Hydrogen sulfide [cytosol]
   Genes: none (spontaneous)

14. HCO3 NAt (HCO3_NAt)
   Sodium [extracellular space] + Bicarbonate [extracellular space] <=> Bicarbonate [cytosol] + Sodium [cytosol]

15. Potassium reversible transport  via proton symport (Kt2r)
   H+ [extracellular space] + Potassium [extracellular space] => H+ [cytosol] + Potassium [cytosol]
   Genes: WP_031559494.1

16. Ammonia reversible transport (NH4t)
   Ammonium [extracellular space] <=> Ammonium [cytosol]
   Genes: WP_031560329.1 (can also be spontaneous)

17. O2 transport  diffusion (O2t)
   O2 [extracellular space] <=> O2 [cytosol]
   Genes: none (spontaneous)

18. Orntithine reversible transport in via proton symport (ORNt2r)
   H+ [extracellular space] + Ornithine [extracellular space] => H+ [cytosol] + Ornithine [cytosol]

19. L proline reversible transport via proton symport (PROt2r)
   H+ [extracellular space] + L-Proline [extracellular space] <=> H+ [cytosol] + L-Proline [cytosol]
   Genes: WP_031560746.1 or WP_031561816.1

20. Na+/Proline-L symporter (PROt4)
   Sodium [extracellular space] + L-Proline [extracellular space] => Sodium [cytosol] + L-Proline [cytosol]
   Genes: WP_031561816.1

21. Spermidine transport out via proton antiport (SPMDt3)
   Spermidine [cytosol] + H+ [extracellular space] => H+ [cytosol] + Spermidine [extracellular space]

22. Uracil transport via facilated diffusion (URAt)
   Uracil [extracellular space] <=> Uracil [cytosol]

23. Urea transport via facilitate diffusion (UREAt)
   Urea [extracellular space] <=> Urea [cytosol]

24. Xanthine reversible transport (XANt)
   Xanthine [extracellular space] <=> Xanthine [cytosol]

25. Xanthosine transport in via proton symport (XTSNt2)
   H+ [extracellular space] + Xanthosine [extracellular space] <=> H+ [cytosol] + Xanthosine [cytosol]